1262989.0 (lanl/friendlyNets): Pyruvate metabolism
Organism: Firmicutes bacterium CAG:94
4 reactions and 4 genes.
The model file names no subsystems; reactions are grouped by the subsystem or pathway that their identifiers have in BiGG, VMH, KEGG or MetaCyc, so a group may be only a fragment of its pathway.

1. oxaloacetate carboxy-lyase (pyruvate-forming), EC 1.1.1.38, 1.1.1.40, 4.1.1.112
   Oxaloacetate + H+ => CO2 + Pyruvate  (cytosol)
   Genes: CDD27638.1

2. ATP:pyruvate,phosphate phosphotransferase, EC 2.7.9.1
   ATP + Phosphate + Pyruvate => PPi + AMP + Phosphoenolpyruvate + 2 H+  (cytosol)
   Genes: CDD30055.1

3. (S)-Malate:NADP+ oxidoreductase(oxaloacetate-decarboxylating), EC 1.1.1.40
   NADP + L-Malate => NADPH + CO2 + Pyruvate  (cytosol)
   Genes: CDD30990.1

4. Acetyl-CoA:formate C-acetyltransferase, EC 2.3.1.54
   Acetyl-CoA + Formate => CoA + Pyruvate  (cytosol)
   Genes: CDD30876.1

Genes: CDD27638.1, CDD30055.1, CDD30990.1, CDD30876.1